Pathway: Biosynthesis of secondary metabolites - Aliivibrio salmonicida (part 3 of 3)
KEGG pathway vsa01110
Organism: Aliivibrio salmonicida (Prokaryotes > Bacteria > other Gammaproteobacteria > Aliivibrio)
Genes are placed on KEGG's reference pathway by orthology. The organism may not use every step.

## Further reactions
  Phosphatidylserine <=> Phosphatidylethanolamine. Phosphatidylserine <=> Phosphatidylethanolamine + CO2 (R02055, EC 4.1.1.65). Catalysed by phosphatidylserine decarboxylase: psd (VSAL_I2785).
  Phosphatidate <=> CDP-diacylglycerol. CTP + Phosphatidate <=> Diphosphate + CDP-diacylglycerol (R01799, EC 2.7.7.41). Catalysed by phosphatidate cytidylyltransferase: cdsA (VSAL_I2422).
  Phosphatidate <=> 1-Acyl-sn-glycerol 3-phosphate. Phosphatidate + CoA <=> 1-Acyl-sn-glycerol 3-phosphate + Acyl-CoA (R02241, EC 2.3.1.51). Catalysed by 1-acyl-sn-glycerol-3-phosphate acyltransferase: plsC (VSAL_I0512).
  1,2-Diacyl-sn-glycerol <=> Phosphatidate. ATP + 1,2-Diacyl-sn-glycerol <=> ADP + Phosphatidate (R02240, EC 2.7.1.107). Catalysed by diacylglycerol kinase (ATP): dgkA (VSAL_I0531).
  Phosphatidylcholine <=> (9Z,12Z,15Z)-Octadecatrienoic acid. Phosphatidylcholine + H2O <=> 1-Acyl-sn-glycero-3-phosphocholine + (9Z,12Z,15Z)-Octadecatrienoic acid (R07859, EC 3.1.1.4). Catalysed by phospholipase A1/A2: VSAL_I1995.
  Phosphatidylcholine <=> (9Z,12Z,15Z)-Octadecatrienoic acid. Phosphatidylcholine + H2O <=> 2-Acyl-sn-glycero-3-phosphocholine + (9Z,12Z,15Z)-Octadecatrienoic acid (R07860, EC 3.1.1.32). Catalysed by phospholipase A1/A2: VSAL_I1995.
  ADP <=> ATP. ATP + NDP <=> ADP + Nucleoside triphosphate (R00331, EC 2.7.4.6). Catalysed by nucleoside-diphosphate kinase: ndk (VSAL_I0725).
  L-Glutamate 5-semialdehyde <=> L-Glutamyl 5-phosphate. L-Glutamate 5-semialdehyde + Orthophosphate + NADP+ <=> L-Glutamyl 5-phosphate + NADPH + H+ (R03313, EC 1.2.1.41). Catalysed by glutamate-5-semialdehyde dehydrogenase: proA (VSAL_I0978).
  N-Acetyl-L-glutamate 5-semialdehyde <=> N-Acetyl-L-glutamate 5-phosphate. N-Acetyl-L-glutamate 5-semialdehyde + Orthophosphate + NADP+ <=> N-Acetyl-L-glutamate 5-phosphate + NADPH + H+ (R03443, EC 1.2.1.38). Catalysed by N-acetyl-gamma-glutamyl-phosphate reductase: argC (VSAL_I2756).
  L-Ornithine <=> Putrescine. L-Ornithine <=> Putrescine + CO2 (R00670, EC 4.1.1.17). Catalysed by ornithine decarboxylase: speF (VSAL_II1066).
  sn-Glycerol 3-phosphate <=> Glycerone phosphate. sn-Glycerol 3-phosphate + NAD+ <=> Glycerone phosphate + NADH + H+ (R00842, EC 1.1.1.94). Catalysed by glycerol-3-phosphate dehydrogenase (NAD(P)+): gpsA (VSAL_I2801).
  sn-Glycerol 3-phosphate <=> Glycerone phosphate. sn-Glycerol 3-phosphate + NADP+ <=> Glycerone phosphate + NADPH + H+ (R00844, EC 1.1.1.94). Catalysed by glycerol-3-phosphate dehydrogenase (NAD(P)+): gpsA.
  sn-Glycerol 3-phosphate <=> Glycerone phosphate. sn-Glycerol 3-phosphate + FAD <=> Glycerone phosphate + FADH2 (R00848, EC 1.1.5.3). Catalysed by glycerol-3-phosphate dehydrogenase: glpD (VSAL_II0387), glpA (VSAL_II0397); glycerol-3-phosphate dehydrogenase subunit B: glpB (VSAL_II0396); glycerol-3-phosphate dehydrogenase subunit C: glpC (VSAL_II0395).
  sn-Glycerol 3-phosphate <=> 1-Acyl-sn-glycerol 3-phosphate. sn-Glycerol 3-phosphate + Acyl-CoA <=> 1-Acyl-sn-glycerol 3-phosphate + CoA (R00851, EC 2.3.1.15). Catalysed by glycerol-3-phosphate O-acyltransferase: plsB (VSAL_I2894).
  sn-Glycerol 3-phosphate <=> 1-Acyl-sn-glycerol 3-phosphate. Acyl phosphate + sn-Glycerol 3-phosphate <=> 1-Acyl-sn-glycerol 3-phosphate + Orthophosphate (R12241, EC 2.3.1.275). Catalysed by acyl phosphate:glycerol-3-phosphate acyltransferase: VSAL_I2693.
  D-Ribulose 5-phosphate <=> D-Xylulose 5-phosphate (R01529, EC 5.1.3.1). Catalysed by ribulose-phosphate 3-epimerase: rpe (VSAL_I2726).
  2-Polyprenyl-6-methoxyphenol <=> 2-Polyprenyl-6-methoxy-1,4-benzoquinone. 2-Polyprenyl-6-methoxyphenol + Oxygen <=> 2-Polyprenyl-6-methoxy-1,4-benzoquinone + H2O (R08773, EC 1.14.13.-). Catalysed by 2-octaprenyl-6-methoxyphenol hydroxylase: ubiH.
  2-Polyprenyl-6-methoxy-1,4-benzoquinone <=> 2-Polyprenyl-3-methyl-6-methoxy-1,4-benzoquinone. 2-Polyprenyl-6-methoxy-1,4-benzoquinone + S-Adenosyl-L-methionine <=> 2-Polyprenyl-3-methyl-6-methoxy-1,4-benzoquinone + S-Adenosyl-L-homocysteine (R08774). Catalysed by demethylmenaquinone methyltransferase / 2-methoxy-6-polyprenyl-1,4-benzoquinol methylase: ubiE.
  2-Polyprenyl-3-methyl-6-methoxy-1,4-benzoquinone <=> 2-Polyprenyl-3-methyl-5-hydroxy-6-methoxy-1,4-benzoquinone. 2-Polyprenyl-3-methyl-6-methoxy-1,4-benzoquinone + Reduced acceptor + Oxygen <=> 2-Polyprenyl-3-methyl-5-hydroxy-6-methoxy-1,4-benzoquinone + Acceptor + H2O (R08775, EC 1.14.13.-). Catalysed by 3-demethoxyubiquinol 3-hydroxylase: ubiF.
  D-Fructose 6-phosphate <=> D-Fructose 1,6-bisphosphate. ATP + D-Fructose 6-phosphate <=> ADP + D-Fructose 1,6-bisphosphate (R00756, EC 2.7.1.11). Catalysed by 6-phosphofructokinase 1: pfkA (VSAL_I2794).
  D-Fructose 1,6-bisphosphate <=> Glycerone phosphate + D-Glyceraldehyde 3-phosphate (R01068, EC 4.1.2.13). Catalysed by fructose-bisphosphate aldolase, class II: fbaA (VSAL_I0557).
  D-Glyceraldehyde 3-phosphate <=> Glycerone phosphate (R01015, EC 5.3.1.1). Catalysed by triosephosphate isomerase (TIM): tpiA (VSAL_I0283).
  D-Glyceraldehyde 3-phosphate <=> 3-Phospho-D-glyceroyl phosphate. D-Glyceraldehyde 3-phosphate + Orthophosphate + NAD+ <=> 3-Phospho-D-glyceroyl phosphate + NADH + H+ (R01061, EC 1.2.1.12). Catalysed by glyceraldehyde 3-phosphate dehydrogenase (phosphorylating): gap (VSAL_I1849).
  D-Glyceraldehyde 3-phosphate + D-Fructose 6-phosphate <=> D-Erythrose 4-phosphate + D-Xylulose 5-phosphate. D-Fructose 6-phosphate + D-Glyceraldehyde 3-phosphate <=> D-Erythrose 4-phosphate + D-Xylulose 5-phosphate (R01067, EC 2.2.1.1). Catalysed by transketolase: tktA (VSAL_I0554), tktA (VSAL_II0520).
  D-Glyceraldehyde 3-phosphate + Sedoheptulose 7-phosphate <=> D-Xylulose 5-phosphate + D-Ribose 5-phosphate. Sedoheptulose 7-phosphate + D-Glyceraldehyde 3-phosphate <=> D-Ribose 5-phosphate + D-Xylulose 5-phosphate (R01641, EC 2.2.1.1). Catalysed by transketolase: tktA.
  D-Ribose 5-phosphate <=> 5-Phospho-alpha-D-ribose 1-diphosphate. ATP + D-Ribose 5-phosphate <=> AMP + 5-Phospho-alpha-D-ribose 1-diphosphate (R01049, EC 2.7.6.1). Catalysed by ribose-phosphate pyrophosphokinase: prs (VSAL_I0786).
  D-Ribose 5-phosphate <=> D-Ribulose 5-phosphate (R01056, EC 5.3.1.6). Catalysed by ribose 5-phosphate isomerase A: rpiA (VSAL_I2542).
  D-Glyceraldehyde 3-phosphate + Sedoheptulose 7-phosphate <=> D-Erythrose 4-phosphate + D-Fructose 6-phosphate. Sedoheptulose 7-phosphate + D-Glyceraldehyde 3-phosphate <=> D-Erythrose 4-phosphate + D-Fructose 6-phosphate (R08575, EC 2.2.1.2). Catalysed by transaldolase: talB (VSAL_II0521).
  D-Fructose 6-phosphate <=> D-Fructose 1,6-bisphosphate. D-Fructose 1,6-bisphosphate + H2O <=> D-Fructose 6-phosphate + Orthophosphate (R00762, EC 3.1.3.11). Catalysed by fructose-1,6-bisphosphatase II: glpX (VSAL_I0287); fructose-1,6-bisphosphatase I: fbp (VSAL_I0346).
  L-2-Aminoadipate <=> 2-Oxoadipate. L-2-Aminoadipate + 2-Oxoglutarate <=> 2-Oxoadipate + L-Glutamate (R01939, EC 2.6.1.39). Catalysed by 2-aminoadipate transaminase: VSAL_II0078.
  2-Oxoadipate <=> Glutaryl-CoA. 2-Oxoadipate + CoA + NAD+ <=> Glutaryl-CoA + CO2 + NADH + H+ (R01933, EC 1.2.1.-). Catalysed by dihydrolipoyl dehydrogenase: lpdA, VSAL_I2712; 2-oxoglutarate dehydrogenase E2 component (dihydrolipoamide succinyltransferase): sucB.
  Indole <=> L-Tryptophan. L-Serine + Indole <=> L-Tryptophan + H2O (R00674, EC 4.2.1.20). Catalysed by tryptophan synthase alpha chain: trpA; tryptophan synthase beta chain: trpB.
  L-Arginine <=> L-Citrulline. L-Arginine + H2O <=> L-Citrulline + Ammonia (R00552, EC 3.5.3.6). Catalysed by arginine deiminase: arcA (VSAL_I0521).
  L-Arginine <=> Agmatine. L-Arginine <=> Agmatine + CO2 (R00566, EC 4.1.1.19). Catalysed by arginine decarboxylase: speA (VSAL_II0254).
  Prephenate <=> 3-(4-Hydroxyphenyl)pyruvate. Prephenate + NAD+ <=> 3-(4-Hydroxyphenyl)pyruvate + CO2 + NADH + H+ (R01728, EC 1.3.1.12). Catalysed by chorismate mutase / prephenate dehydrogenase: tyrA.
  Isocitrate <=> Oxalosuccinate. Isocitrate + NADP+ <=> Oxalosuccinate + NADPH + H+ (R01899, EC 1.1.1.42). Catalysed by isocitrate dehydrogenase: icd (VSAL_I2205).
  Oxalosuccinate <=> 2-Oxoglutarate. Oxalosuccinate <=> 2-Oxoglutarate + CO2 (R00268, EC 1.1.1.42). Catalysed by isocitrate dehydrogenase: icd.
  (S)-Malate <=> Fumarate. (S)-Malate <=> Fumarate + H2O (R01082, EC 4.2.1.2). Catalysed by fumarate hydratase, class I: VSAL_I1347.
  D-Glucose 1-phosphate <=> alpha-D-Glucose 6-phosphate (R00959, EC 5.4.2.2). Catalysed by phosphoglucomutase: pgm (VSAL_I0839).
  alpha-D-Glucose 6-phosphate <=> beta-D-Glucose 6-phosphate (R02739, EC 5.1.3.15, 5.3.1.9). Catalysed by glucose-6-phosphate 1-epimerase: VSAL_I1848; glucose-6-phosphate isomerase: pgi (VSAL_I0385).
  beta-D-Glucose 6-phosphate <=> D-Glucono-1,5-lactone 6-phosphate. beta-D-Glucose 6-phosphate + NADP+ <=> D-Glucono-1,5-lactone 6-phosphate + NADPH + H+ (R02736, EC 1.1.1.363, 1.1.1.49). Catalysed by glucose-6-phosphate 1-dehydrogenase: zwf (VSAL_II0687).
  D-Glucono-1,5-lactone 6-phosphate <=> 6-Phospho-D-gluconate. D-Glucono-1,5-lactone 6-phosphate + H2O <=> 6-Phospho-D-gluconate (R02035, EC 3.1.1.31). Catalysed by 6-phosphogluconolactonase: pgl (VSAL_II0686).
  6-Phospho-D-gluconate <=> D-Ribulose 5-phosphate. 6-Phospho-D-gluconate + NADP+ <=> D-Ribulose 5-phosphate + CO2 + NADPH + H+ (R01528, EC 1.1.1.44). Catalysed by 6-phosphogluconate dehydrogenase: gnd (VSAL_II0685).
  6-Phospho-D-gluconate <=> D-Ribulose 5-phosphate. 6-Phospho-D-gluconate + NAD+ <=> D-Ribulose 5-phosphate + CO2 + NADH + H+ (R10221, EC 1.1.1.343). Catalysed by 6-phosphogluconate dehydrogenase: gnd.
  beta-D-Glucose 6-phosphate <=> D-Glucono-1,5-lactone 6-phosphate. beta-D-Glucose 6-phosphate + NAD+ <=> D-Glucono-1,5-lactone 6-phosphate + NADH + H+ (R10907, EC 1.1.1.363). Catalysed by glucose-6-phosphate 1-dehydrogenase: zwf.
  alpha-D-Glucose 6-phosphate <=> beta-D-Fructose 6-phosphate (R02740, EC 5.3.1.9). Catalysed by glucose-6-phosphate isomerase: pgi.
  alpha-D-Glucose 6-phosphate <=> D-Fructose 6-phosphate (R13199, EC 5.3.1.9). Catalysed by glucose-6-phosphate isomerase: pgi.
  D-Glucose 1-phosphate <=> D-Glucose 6-phosphate (R08639, EC 5.4.2.2). Catalysed by phosphoglucomutase: pgm.
  D-Gluconic acid <=> 6-Phospho-D-gluconate. ATP + D-Gluconic acid <=> ADP + 6-Phospho-D-gluconate (R01737, EC 2.7.1.12). Catalysed by gluconokinase: idnK (VSAL_II0666).
  D-Glucose 6-phosphate <=> D-Fructose 6-phosphate (R00771, EC 5.3.1.9). Catalysed by glucose-6-phosphate isomerase: pgi.
  1D-myo-Inositol 3-phosphate <=> myo-Inositol. 1D-myo-Inositol 3-phosphate + H2O <=> myo-Inositol + Orthophosphate (R01187, EC 3.1.3.25). Catalysed by myo-inositol-1(or 4)-monophosphatase: suhB (VSAL_I0714).
  Starch <=> D-Glucose 1-phosphate. Starch + Orthophosphate <=> Amylose + D-Glucose 1-phosphate (R02111, EC 2.4.1.1). Catalysed by glycogen phosphorylase: malP (VSAL_II0038); 4-alpha-glucanotransferase: malQ (VSAL_II0039).
  Starch <=> Maltose + Dextrin. Starch <=> Dextrin + Maltose (R02112, EC 3.2.1.1). Catalysed by alpha-amylase: VSAL_I1289, malS (VSAL_I2966).
  Maltodextrin <=> Maltose. Maltodextrin + H2O <=> Maltose (R11262, EC 3.2.1.1). Catalysed by alpha-amylase: VSAL_I1289, malS.
  L-Homoserine <=> O-Succinyl-L-homoserine. Succinyl-CoA + L-Homoserine <=> CoA + O-Succinyl-L-homoserine (R01777, EC 2.3.1.46). Catalysed by homoserine O-succinyltransferase/O-acetyltransferase: metA (VSAL_I2499).
  O-Succinyl-L-homoserine <=> Succinate + L-Cystathionine. O-Succinyl-L-homoserine + L-Cysteine <=> L-Cystathionine + Succinate (R03260, EC 2.5.1.48). Catalysed by cystathionine gamma-synthase: metB (VSAL_I2747).
  Succinate <=> Succinyl-CoA. ATP + Succinate + CoA <=> ADP + Orthophosphate + Succinyl-CoA (R00405, EC 6.2.1.5). Catalysed by succinyl-CoA synthetase alpha subunit: sucD (VSAL_I0849); succinyl-CoA synthetase beta subunit: sucC (VSAL_I0848).
  Succinate <=> Fumarate. Quinone + Succinate <=> Hydroquinone + Fumarate (R02164, EC 1.3.5.1). Catalysed by succinate dehydrogenase flavoprotein subunit: sdhA (VSAL_I0844); succinate dehydrogenase iron-sulfur subunit: sdhB (VSAL_I0845); succinate dehydrogenase cytochrome b subunit: sdhC (VSAL_I0842); succinate dehydrogenase membrane anchor subunit: sdhD (VSAL_I0843); succinate dehydrogenase flavoprotein subunit: VSAL_I2788; succinate dehydrogenase iron-sulfur subunit: frdB (VSAL_I2789); succinate dehydrogenase subunit C: frdC (VSAL_I2790); succinate dehydrogenase subunit D: frdD (VSAL_I2791).
  L-Threonine <=> Glycine. L-Threonine <=> Glycine + Acetaldehyde (R00751, EC 4.1.2.48). Catalysed by threonine aldolase: gly (VSAL_II0582).
  L-Threonine <=> 2-Oxobutanoate. L-Threonine <=> 2-Oxobutanoate + Ammonia (R00996, EC 4.3.1.19). Catalysed by threonine dehydratase: ilvA.
  Penicillin <=> Penicilloic acid. Penicillin + H2O <=> Penicilloic acid (R06363, EC 3.5.2.6). Catalysed by beta-lactamase class A: ampC (VSAL_I1245).
  Fe-coproporphyrin III <=> Coproporphyrin III. Fe-coproporphyrin III + 2 H+ <=> Coproporphyrin III + Fe2+ (R11329, EC 4.99.1.9). Catalysed by protoporphyrin/coproporphyrin ferrochelatase: hemH.
  Aminofructose 6-phosphate <=> Iminoerythrose 4-phosphate. Aminofructose 6-phosphate + D-Ribose 5-phosphate <=> Iminoerythrose 4-phosphate + Sedoheptulose 7-phosphate (R06590, EC 2.2.1.1). Catalysed by transketolase: tktA.
  AMP <=> ADP. ATP + AMP <=> 2 ADP (R00127, EC 2.7.4.3). Catalysed by adenylate kinase: adk (VSAL_I0815).
  IMP <=> 1-(5'-Phosphoribosyl)-5-formamido-4-imidazolecarboxamide. IMP + H2O <=> 1-(5'-Phosphoribosyl)-5-formamido-4-imidazolecarboxamide (R01127, EC 3.5.4.10). Catalysed by phosphoribosylaminoimidazolecarboxamide formyltransferase / IMP cyclohydrolase: purH (VSAL_I2842).
  IMP <=> Xanthosine 5'-phosphate. IMP + NAD+ + H2O <=> Xanthosine 5'-phosphate + NADH + H+ (R01130, EC 1.1.1.205). Catalysed by IMP dehydrogenase: guaB (VSAL_I0737).
  Xanthosine 5'-phosphate <=> Xanthine. Xanthosine 5'-phosphate + Diphosphate <=> Xanthine + 5-Phospho-alpha-D-ribose 1-diphosphate (R02142, EC 2.4.2.22, 2.4.2.8). Catalysed by hypoxanthine phosphoribosyltransferase: hpt (VSAL_I2618); xanthine phosphoribosyltransferase: gpt (VSAL_I0975).
  Xanthosine 5'-phosphate <=> Xanthosine. Xanthosine 5'-phosphate + H2O <=> Xanthosine + Orthophosphate (R02719, EC 3.1.3.5). Catalysed by 5'-nucleotidase: VSAL_II0450; 5'/3'-nucleotidase: surE (VSAL_I2509); 5'-nucleotidase / UDP-sugar diphosphatase: nutA (VSAL_I0800).
  Xanthosine <=> Xanthine. Xanthosine + Orthophosphate <=> Xanthine + alpha-D-Ribose 1-phosphate (R02297, EC 2.4.2.1). Catalysed by purine-nucleoside phosphorylase: deoD (VSAL_II0457); purine/pyrimidine-nucleoside phosphorylase: VSAL_II0656.
  L-Asparagine <=> L-Aspartate. L-Asparagine + H2O <=> L-Aspartate + Ammonia (R00485, EC 3.5.1.1). Catalysed by L-asparaginase: ansA (VSAL_I2158).
  Sulfate <=> Adenylyl sulfate. ATP + Sulfate <=> Diphosphate + Adenylyl sulfate (R00529, EC 2.7.7.4). Catalysed by sulfate adenylyltransferase subunit 1: cysN (VSAL_I0421); sulfate adenylyltransferase subunit 2: cysD (VSAL_I0420).
  L-Asparagine <=> L-Aspartate. ATP + L-Aspartate + L-Glutamine + H2O <=> AMP + Diphosphate + L-Asparagine + L-Glutamate (R00578, EC 6.3.5.4). Catalysed by asparagine synthase (glutamine-hydrolysing): asnB (VSAL_I0827).
  N-Acetylornithine <=> L-Ornithine. N-Acetylornithine + H2O <=> Acetate + L-Ornithine (R00669, EC 3.5.1.16). Catalysed by acetylornithine deacetylase: argE (VSAL_I2755).
  Ethanol <=> Acetaldehyde. Ethanol + NAD+ <=> Acetaldehyde + NADH + H+ (R00754, EC 1.1.1.1). Catalysed by S-(hydroxymethyl)glutathione dehydrogenase / alcohol dehydrogenase: adhC (VSAL_I0746); acetaldehyde dehydrogenase / alcohol dehydrogenase: adhE (VSAL_I1855); alcohol dehydrogenase: adhB (VSAL_I1788).
  5-Phosphoribosylamine <=> 5-Phospho-alpha-D-ribose 1-diphosphate. 5-Phosphoribosylamine + Diphosphate + L-Glutamate <=> L-Glutamine + 5-Phospho-alpha-D-ribose 1-diphosphate + H2O (R01072, EC 2.4.2.14). Catalysed by amidophosphoribosyltransferase: purF (VSAL_I1080).
  Butanoyl-CoA <=> Crotonoyl-CoA. Butanoyl-CoA + NAD+ <=> Crotonoyl-CoA + NADH + H+ (R01171, EC 1.3.1.44). Catalysed by enoyl-[acyl-carrier protein] reductase / trans-2-enoyl-CoA reductase (NAD+): VSAL_I2028.
  Apo-[acyl-carrier protein] <=> Acyl-carrier protein. CoA + Apo-[acyl-carrier protein] <=> Adenosine 3',5'-bisphosphate + Acyl-carrier protein (R01625, EC 2.7.8.7). Catalysed by holo-[acyl-carrier protein] synthase: acpS (VSAL_I2521).
  (S)-3-Hydroxybutanoyl-CoA <=> Acetoacetyl-CoA. (S)-3-Hydroxybutanoyl-CoA + NAD+ <=> Acetoacetyl-CoA + NADH + H+ (R01975, EC 1.1.1.35). Catalysed by 3-hydroxyacyl-CoA dehydrogenase / enoyl-CoA hydratase / 3-hydroxybutyryl-CoA epimerase: fadJ (VSAL_I2267); 3-hydroxyacyl-CoA dehydrogenase / enoyl-CoA hydratase / 3-hydroxybutyryl-CoA epimerase / enoyl-CoA isomerase: fadB (VSAL_I2974).
  N-Acetylornithine <=> N-Acetyl-L-glutamate 5-semialdehyde. N-Acetylornithine + 2-Oxoglutarate <=> N-Acetyl-L-glutamate 5-semialdehyde + L-Glutamate (R02283, EC 2.6.1.11). Catalysed by acetylornithine/N-succinyldiaminopimelate aminotransferase: aruC (VSAL_I2733).
  (S)-3-Hydroxybutanoyl-CoA <=> Crotonoyl-CoA. (S)-3-Hydroxybutanoyl-CoA <=> Crotonoyl-CoA + H2O (R03026, EC 4.2.1.17). Catalysed by 3-hydroxyacyl-CoA dehydrogenase / enoyl-CoA hydratase / 3-hydroxybutyryl-CoA epimerase: fadJ; 3-hydroxyacyl-CoA dehydrogenase / enoyl-CoA hydratase / 3-hydroxybutyryl-CoA epimerase / enoyl-CoA isomerase: fadB.
  5-Phosphoribosylamine <=> 5'-Phosphoribosylglycinamide. ATP + 5-Phosphoribosylamine + Glycine <=> ADP + Orthophosphate + 5'-Phosphoribosylglycinamide (R04144, EC 6.3.4.13). Catalysed by phosphoribosylamine---glycine ligase: purD (VSAL_I2843).
  5'-Phosphoribosylglycinamide <=> 5'-Phosphoribosyl-N-formylglycinamide. 10-Formyltetrahydrofolate + 5'-Phosphoribosylglycinamide <=> Tetrahydrofolate + 5'-Phosphoribosyl-N-formylglycinamide (R04325, EC 2.1.2.2). Catalysed by phosphoribosylglycinamide formyltransferase 1: purN (VSAL_I2391).
  5'-Phosphoribosyl-N-formylglycinamide <=> 2-(Formamido)-N1-(5'-phosphoribosyl)acetamidine. ATP + 5'-Phosphoribosyl-N-formylglycinamide + L-Glutamine + H2O <=> ADP + Orthophosphate + 2-(Formamido)-N1-(5'-phosphoribosyl)acetamidine + L-Glutamate (R04463, EC 6.3.5.3). Catalysed by phosphoribosylformylglycinamidine synthase: purL (VSAL_I0750).
  2-(Formamido)-N1-(5'-phosphoribosyl)acetamidine <=> Aminoimidazole ribotide. ATP + 2-(Formamido)-N1-(5'-phosphoribosyl)acetamidine <=> ADP + Orthophosphate + Aminoimidazole ribotide (R04208, EC 6.3.3.1). Catalysed by phosphoribosylformylglycinamidine cyclo-ligase: purM (VSAL_I2390).
  Aminoimidazole ribotide <=> 5-Carboxyamino-1-(5-phospho-D-ribosyl)imidazole. ATP + Aminoimidazole ribotide + HCO3- <=> ADP + Orthophosphate + 5-Carboxyamino-1-(5-phospho-D-ribosyl)imidazole (R07404, EC 6.3.4.18). Catalysed by 5-(carboxyamino)imidazole ribonucleotide synthase: purK (VSAL_I0080).
  5-Carboxyamino-1-(5-phospho-D-ribosyl)imidazole <=> 1-(5-Phospho-D-ribosyl)-5-amino-4-imidazolecarboxylate (R07405, EC 5.4.99.18). Catalysed by 5-(carboxyamino)imidazole ribonucleotide mutase: purE (VSAL_I0081).
  1-(5-Phospho-D-ribosyl)-5-amino-4-imidazolecarboxylate <=> 1-(5'-Phosphoribosyl)-5-amino-4-(N-succinocarboxamide)-imidazole. ATP + 1-(5-Phospho-D-ribosyl)-5-amino-4-imidazolecarboxylate + L-Aspartate <=> ADP + Orthophosphate + 1-(5'-Phosphoribosyl)-5-amino-4-(N-succinocarboxamide)-imidazole (R04591, EC 6.3.2.6). Catalysed by phosphoribosylaminoimidazole-succinocarboxamide synthase: VSAL_I1698.
  1-(5'-Phosphoribosyl)-5-amino-4-(N-succinocarboxamide)-imidazole <=> 1-(5'-Phosphoribosyl)-5-amino-4-imidazolecarboxamide. 1-(5'-Phosphoribosyl)-5-amino-4-(N-succinocarboxamide)-imidazole <=> Fumarate + 1-(5'-Phosphoribosyl)-5-amino-4-imidazolecarboxamide (R04559, EC 4.3.2.2). Catalysed by adenylosuccinate lyase: purB (VSAL_I2195).
  1-(5'-Phosphoribosyl)-5-amino-4-imidazolecarboxamide <=> 1-(5'-Phosphoribosyl)-5-formamido-4-imidazolecarboxamide. 10-Formyltetrahydrofolate + 1-(5'-Phosphoribosyl)-5-amino-4-imidazolecarboxamide <=> Tetrahydrofolate + 1-(5'-Phosphoribosyl)-5-formamido-4-imidazolecarboxamide (R04560, EC 2.1.2.3). Catalysed by phosphoribosylaminoimidazolecarboxamide formyltransferase / IMP cyclohydrolase: purH.
  5'-Phosphoribosylglycinamide <=> 5'-Phosphoribosyl-N-formylglycinamide. Formate + ATP + 5'-Phosphoribosylglycinamide <=> ADP + Orthophosphate + 5'-Phosphoribosyl-N-formylglycinamide (R06974, EC 6.3.1.21). Catalysed by phosphoribosylglycinamide formyltransferase 2: purT (VSAL_I1686).
  (2S,3S)-3-Hydroxy-2-methylbutanoyl-CoA <=> 2-Methylacetoacetyl-CoA. (2S,3S)-3-Hydroxy-2-methylbutanoyl-CoA + NAD+ <=> 2-Methylacetoacetyl-CoA + NADH + H+ (R04203, EC 1.1.1.35). Catalysed by 3-hydroxyacyl-CoA dehydrogenase / enoyl-CoA hydratase / 3-hydroxybutyryl-CoA epimerase: fadJ; 3-hydroxyacyl-CoA dehydrogenase / enoyl-CoA hydratase / 3-hydroxybutyryl-CoA epimerase / enoyl-CoA isomerase: fadB.
  (2S,3S)-3-Hydroxy-2-methylbutanoyl-CoA <=> 2-Methylbut-2-enoyl-CoA. (2S,3S)-3-Hydroxy-2-methylbutanoyl-CoA <=> 2-Methylbut-2-enoyl-CoA + H2O (R04204, EC 4.2.1.17). Catalysed by 3-hydroxyacyl-CoA dehydrogenase / enoyl-CoA hydratase / 3-hydroxybutyryl-CoA epimerase: fadJ; 3-hydroxyacyl-CoA dehydrogenase / enoyl-CoA hydratase / 3-hydroxybutyryl-CoA epimerase / enoyl-CoA isomerase: fadB.
  2-Octaprenyl-6-methoxy-1,4-benzoquinone <=> 2-Octaprenyl-3-methyl-6-methoxy-1,4-benzoquinone. 2-Octaprenyl-6-methoxy-1,4-benzoquinone + S-Adenosyl-L-methionine <=> 2-Octaprenyl-3-methyl-6-methoxy-1,4-benzoquinone + S-Adenosyl-L-homocysteine (R04990). Catalysed by demethylmenaquinone methyltransferase / 2-methoxy-6-polyprenyl-1,4-benzoquinol methylase: ubiE.
  2-Octaprenyl-3-methyl-5-hydroxy-6-methoxy-1,4-benzoquinone <=> Ubiquinone-8. 2-Octaprenyl-3-methyl-5-hydroxy-6-methoxy-1,4-benzoquinone + S-Adenosyl-L-methionine <=> Ubiquinone-8 + S-Adenosyl-L-homocysteine (R05614, EC 2.1.1.64). Catalysed by 2-polyprenyl-6-hydroxyphenyl methylase / 3-demethylubiquinone-9 3-methyltransferase: ubiG.
  dTDP-6-deoxy-beta-L-talose <=> dTDP-L-rhamnose (R10279, EC 5.1.3.25). Catalysed by dTDP-L-rhamnose 4-epimerase: VSAL_I3029.
  UDP-glucose <=> D-Glucose 1-phosphate. UTP + D-Glucose 1-phosphate <=> Diphosphate + UDP-glucose (R00289, EC 2.7.7.9). Catalysed by UTP--glucose-1-phosphate uridylyltransferase: galU (VSAL_I0448); UTP---glucose-1-phosphate uridylyltransferase: VSAL_II0327.
  Enzyme N6-(dihydrolipoyl)lysine + NAD+ <=> Enzyme N6-(lipoyl)lysine + NADH + H+ (R07618, EC 1.8.1.4). Catalysed by dihydrolipoyl dehydrogenase: lpdA, VSAL_I2712.
  Sinigrin-6-phosphate + H2O <=> Allyl isothiocyanate + Sulfate + D-Glucose 6-phosphate (R13792, EC 3.2.1.86). Catalysed by 6-phospho-beta-glucosidase: pbgA (VSAL_I0705).

## Other genes on the map
  glpE (VSAL_I2899): thiosulfate sulfurtransferase [K02439; EC 2.8.1.1]
  plsX (VSAL_I2238): fatty acid/phospholipid synthesis protein PlsX [K03621; EC 2.3.1.274]

## Modules complete in this genome
  Cysteine biosynthesis, serine => cysteine (M00021)
  Shikimate pathway, phosphoenolpyruvate + erythrose-4P => chorismate (M00022)
  Tryptophan biosynthesis, chorismate => tryptophan (M00023)
  Phenylalanine biosynthesis, chorismate => phenylpyruvate => phenylalanine (M00024)
  Histidine biosynthesis, PRPP => histidine (M00026)
  Glyoxylate cycle (M00012)
  Menaquinone biosynthesis, chorismate (+ polyprenyl-PP) => menaquinol (M00116)
  Ubiquinone biosynthesis, prokaryotes, chorismate (+ polyprenyl-PP) => ubiquinol (M00117)
  Threonine biosynthesis, aspartate => homoserine => threonine (M00018)
  Heme biosynthesis, plants and bacteria, glutamate => heme (M00121)
  Leucine biosynthesis, 2-oxoisovalerate => 2-oxoisocaproate (M00432)
  dTDP-L-Rha biosynthesis, Glc-1P => dTDP-L-Rha (M00793)

## Related pathways
  Glycolysis / Gluconeogenesis; Citrate cycle (TCA cycle); Pentose phosphate pathway; Mycolic acid biosynthesis; Ubiquinone and other terpenoid-quinone biosynthesis; Arginine biosynthesis; Purine metabolism; Alanine, aspartate and glutamate metabolism; Glycine, serine and threonine metabolism; Monobactam biosynthesis; Cysteine and methionine metabolism; Valine, leucine and isoleucine degradation; Valine, leucine and isoleucine biosynthesis; Lysine biosynthesis; Carbapenem biosynthesis; Histidine metabolism; Tryptophan metabolism; Phenylalanine, tyrosine and tryptophan biosynthesis; Novobiocin biosynthesis; Phosphonate and phosphinate metabolism; Cyanoamino acid metabolism; Starch and sucrose metabolism; Streptomycin biosynthesis; Polyketide sugar unit biosynthesis; Acarbose and validamycin biosynthesis; Glycerophospholipid metabolism; alpha-Linolenic acid metabolism; Glyoxylate and dicarboxylate metabolism; Butanoate metabolism; Riboflavin metabolism; Pantothenate and CoA biosynthesis; Porphyrin metabolism; Terpenoid backbone biosynthesis; Biosynthesis of various other secondary metabolites; Biosynthesis of various plant secondary metabolites
